MGYG000308428.gff (ParkinsonLab/ChickenGIT_modeling), a genome-scale metabolic model of an organism or community that the file does not name: subsystems with one or two reactions (part 2 of 2)

beta-(1,4)-mannan degradation
- D-mannose-6-phosphate ⇌ D-Mannose1-phosphate in the cytosol. D-Mannose 6-phosphate 1,6-phosphomutase (EC 5.4.2.8, 2.7.5.7), encoded by MGYG000308428_8_57136_55766.

beta-1,4-D-mannosyl-N-acetyl-D-glucosamine degradation
- D-mannose-6-phosphate ⇌ D-Mannose1-phosphate in the cytosol. D-Mannose 6-phosphate 1,6-phosphomutase (EC 5.4.2.8, 2.7.5.7), encoded by MGYG000308428_8_57136_55766.

pyridoxal 5'-phosphate biosynthesis I
- H2O + NAD + D-Erythrose4-phosphate ⇌ 2 H+ + NADH + 4-Phosphoerythronate in the cytosol. D-erythrose 4-phosphate:NAD+ oxidoreductase (EC 1.2.1.72), encoded by MGYG000308428_33_7898_6906.

pyrimidine ribonucleosides degradation
- Phosphate + Uridine ⇌ Ribose 1-phosphate + Uracil in the cytosol. Uridine:phosphate alpha-D-ribosyltransferase (EC 2.4.2.2, 2.4.2.3), encoded by MGYG000308428_25_2308_3618.
- Ribose 1-phosphate + 5-FU ⇌ Phosphate + 5-Fluorouridine in the cytosol. 5-fluorouridine:phosphate alpha-D-ribosyltransferase (EC 2.4.2.2, 2.4.2.3), encoded by MGYG000308428_25_2308_3618.

chitin derivatives degradation
- N-Acetyl-D-glucosamine 6-phosphate ⇌ N-Acetyl-D-glucosamine1-phosphate in the cytosol. N-Acetyl-D-glucosamine 1-phosphate 1,6-phosphomutase (EC 5.4.2.3, 2.7.5.2), encoded by MGYG000308428_65_6353_7711.

glycerol degradation III
- H+ + NADH + Propanal ⇌ NAD + Optal in the cytosol. Propane-1,3-diol:NAD+ 1-oxidoreductase (EC 1.1.1.202), encoded by MGYG000308428_51_13284_14435.
- NAD + 1,3-Propanediol ⇌ H+ + NADH + 3-Hydroxypropanal in the cytosol. propane-1,3-diol:NAD+ 1-oxidoreductase (EC 1.1.1.202), encoded by MGYG000308428_51_13284_14435.

L-lysine degradation IV
- H2O + NAD + 5-Oxopentanoate ⇌ 2 H+ + NADH + Glutarate in the cytosol. glutarate-semialdehyde:NAD+ oxidoreductase (EC 1.2.1.20), encoded by MGYG000308428_58_14048_15466.

phenylethylamine degradation I
- H2O + NAD + alpha-Tolualdehyde ⇌ H+ + NADH + PACT in the cytosol. Phenylacetaldehyde:NAD+ oxidoreductase (EC 1.2.1.5), encoded by MGYG000308428_58_14048_15466.

L-phenylalanine degradation II (anaerobic)
- H2O + NAD + alpha-Tolualdehyde ⇌ H+ + NADH + PACT in the cytosol. Phenylacetaldehyde:NAD+ oxidoreductase (EC 1.2.1.5), encoded by MGYG000308428_58_14048_15466.

phenylethylamine degradation II
- H2O + NAD + alpha-Tolualdehyde ⇌ H+ + NADH + PACT in the cytosol. Phenylacetaldehyde:NAD+ oxidoreductase (EC 1.2.1.5), encoded by MGYG000308428_58_14048_15466.

styrene degradation
- H2O + NAD + alpha-Tolualdehyde ⇌ H+ + NADH + PACT in the cytosol. Phenylacetaldehyde:NAD+ oxidoreductase (EC 1.2.1.5), encoded by MGYG000308428_58_14048_15466.

phenylethanol degradation
- H2O + NAD + alpha-Tolualdehyde ⇌ H+ + NADH + PACT in the cytosol. Phenylacetaldehyde:NAD+ oxidoreductase (EC 1.2.1.5), encoded by MGYG000308428_58_14048_15466.

glycine betaine biosynthesis I (Gram-negative bacteria)
- H2O + NAD + Betaine aldehyde → 2 H+ + NADH + BET in the cytosol. p-cumic alcohol:NAD+ oxidoreductase (EC 1.2.1.8), encoded by MGYG000308428_58_14048_15466.
- H2O + NADP + Betaine aldehyde ⇌ 2 H+ + NADPH + BET in the cytosol. p-Cumic alcohol:NADP+ oxidoreductase (EC 1.2.1.8), encoded by MGYG000308428_58_14048_15466.

choline degradation I
- H2O + NAD + Betaine aldehyde → 2 H+ + NADH + BET in the cytosol. p-cumic alcohol:NAD+ oxidoreductase (EC 1.2.1.8), encoded by MGYG000308428_58_14048_15466.
- H2O + NADP + Betaine aldehyde ⇌ 2 H+ + NADPH + BET in the cytosol. p-Cumic alcohol:NADP+ oxidoreductase (EC 1.2.1.8), encoded by MGYG000308428_58_14048_15466.

glycine betaine biosynthesis II (Gram-positive bacteria)
- H2O + NAD + Betaine aldehyde → 2 H+ + NADH + BET in the cytosol. p-cumic alcohol:NAD+ oxidoreductase (EC 1.2.1.8), encoded by MGYG000308428_58_14048_15466.
- H2O + NADP + Betaine aldehyde ⇌ 2 H+ + NADPH + BET in the cytosol. p-Cumic alcohol:NADP+ oxidoreductase (EC 1.2.1.8), encoded by MGYG000308428_58_14048_15466.

TYR-DEG-4HPAC
- H2O + NAD + 4-Hydroxyphenylacetaldehyde ⇌ 2 H+ + NADH + 4-Hydroxyphenylacetate in the cytosol. 4-Hydroxyphenylacetaldehyde:NAD+ oxidoreductase (EC 1.2.1.53), encoded by MGYG000308428_58_14015_15445.

catechol degradation to 2-hydroxypentadienoate II
- H2O + NAD + 2-Hydroxymuconic semialdehyde ⇌ 2 H+ + NADH + 2-Hydroxymuconate in the cytosol. 2-Hydroxymuconate semialdehyde:NAD+ 6-oxidoreductase (EC 1.2.1.85), encoded by MGYG000308428_58_14033_15460.

protocatechuate degradation III (para-cleavage pathway)
- H2O + NAD + 2-Hydroxymuconic semialdehyde ⇌ 2 H+ + NADH + 2-Hydroxymuconate in the cytosol. 2-Hydroxymuconate semialdehyde:NAD+ 6-oxidoreductase (EC 1.2.1.85), encoded by MGYG000308428_58_14033_15460.

4-amino-3-hydroxybenzoate degradation
- H2O + NAD + 2-Hydroxymuconic semialdehyde ⇌ 2 H+ + NADH + 2-Hydroxymuconate in the cytosol. 2-Hydroxymuconate semialdehyde:NAD+ 6-oxidoreductase (EC 1.2.1.85), encoded by MGYG000308428_58_14033_15460.

2,3-dihydroxybenzoate degradation
- H2O + NAD + 2-Hydroxymuconic semialdehyde ⇌ 2 H+ + NADH + 2-Hydroxymuconate in the cytosol. 2-Hydroxymuconate semialdehyde:NAD+ 6-oxidoreductase (EC 1.2.1.85), encoded by MGYG000308428_58_14033_15460.

naphthalene degradation (aerobic)
- H2O + NAD + Salicylaldehyde ⇌ 2 H+ + NADH + SALC in the cytosol. salicylaldehyde:NAD+ oxidoreductase (EC 1.2.1.65), encoded by MGYG000308428_58_14048_15466.

carbaryl degradation
- H2O + NAD + Salicylaldehyde ⇌ 2 H+ + NADH + SALC in the cytosol. salicylaldehyde:NAD+ oxidoreductase (EC 1.2.1.65), encoded by MGYG000308428_58_14048_15466.

L-arginine degradation VIII (arginine oxidase pathway)
- H2O + NAD + 4-Guanidinobutanal ⇌ 2 H+ + NADH + 4-Guanidinobutanoate in the cytosol. 4-Guanidinobutanal:NAD+ 1-oxidoreductase (EC 1.2.1.54), encoded by MGYG000308428_58_14048_15466.

L-arginine degradation IX (arginine:pyruvate transaminase pathway)
- H2O + NAD + 4-Guanidinobutanal ⇌ 2 H+ + NADH + 4-Guanidinobutanoate in the cytosol. 4-Guanidinobutanal:NAD+ 1-oxidoreductase (EC 1.2.1.54), encoded by MGYG000308428_58_14048_15466.

fructose degradation
- ATP + D-Tagatose 6-phosphate → H+ + ADP + D-Tagatose 1,6-biphosphate in the cytosol. ATP:D-tagatose-6-phosphate 1-phosphotransferase (EC 2.7.1.11), encoded by MGYG000308428_28_14443_15420.

4-nitrotoluene degradation II
- H2O + NAD + 2-Aminomuconate semialdehyde ⇌ 3 H+ + NADH + o-Aminomuconate in the cytosol. 2-Aminomuconate semialdehyde:NAD+ 6-oxidoreductase (EC 1.2.1.32), encoded by MGYG000308428_58_14033_15460.
- H2O + NAD + 2-Hydroxy-5-methyl-cis,cis-muconic semialdehyde ⇌ 2 H+ + NADH + 2-Hydroxy-5-methyl-cis,cis-muconate in the cytosol. 2-hydroxy-5-methyl-cis,cis-muconic semialdehyde:NAD+ 6-oxidoreductase (EC 1.2.1.32), encoded by MGYG000308428_58_14033_15460.

4-chloronitrobenzene degradation
- H2O + NAD + 2-Aminomuconate semialdehyde ⇌ 3 H+ + NADH + o-Aminomuconate in the cytosol. 2-Aminomuconate semialdehyde:NAD+ 6-oxidoreductase (EC 1.2.1.32), encoded by MGYG000308428_58_14033_15460.
- H2O + NAD + 2-Hydroxy-5-methyl-cis,cis-muconic semialdehyde ⇌ 2 H+ + NADH + 2-Hydroxy-5-methyl-cis,cis-muconate in the cytosol. 2-hydroxy-5-methyl-cis,cis-muconic semialdehyde:NAD+ 6-oxidoreductase (EC 1.2.1.32), encoded by MGYG000308428_58_14033_15460.

2-amino-3-carboxymuconate semialdehyde degradation to 2-hydroxypentadienoate
- H2O + NAD + 2-Aminomuconate semialdehyde ⇌ 3 H+ + NADH + o-Aminomuconate in the cytosol. 2-Aminomuconate semialdehyde:NAD+ 6-oxidoreductase (EC 1.2.1.32), encoded by MGYG000308428_58_14033_15460.
- H2O + NAD + 2-Hydroxy-5-methyl-cis,cis-muconic semialdehyde ⇌ 2 H+ + NADH + 2-Hydroxy-5-methyl-cis,cis-muconate in the cytosol. 2-hydroxy-5-methyl-cis,cis-muconic semialdehyde:NAD+ 6-oxidoreductase (EC 1.2.1.32), encoded by MGYG000308428_58_14033_15460.

2-aminophenol degradation
- H2O + NAD + 2-Aminomuconate semialdehyde ⇌ 3 H+ + NADH + o-Aminomuconate in the cytosol. 2-Aminomuconate semialdehyde:NAD+ 6-oxidoreductase (EC 1.2.1.32), encoded by MGYG000308428_58_14033_15460.
- H2O + NAD + 2-Hydroxy-5-methyl-cis,cis-muconic semialdehyde ⇌ 2 H+ + NADH + 2-Hydroxy-5-methyl-cis,cis-muconate in the cytosol. 2-hydroxy-5-methyl-cis,cis-muconic semialdehyde:NAD+ 6-oxidoreductase (EC 1.2.1.32), encoded by MGYG000308428_58_14033_15460.

protocatechuate degradation I (meta-cleavage pathway)
- H2O + NAD + 5-Carboxymethyl-2-hydroxymuconic semialdehyde ⇌ 2 H+ + NADH + 5-Carboxymethyl-2-hydroxymuconate in the cytosol. 5-carboxymethyl-2-hydroxymuconic-semialdehyde:NAD+ oxidoreductase (EC 1.2.1.60), encoded by MGYG000308428_58_14048_15466.

dTDP-N-acetylthomosamine biosynthesis
- 2-Oxoglutarate + dTDP-4-amino-4,6-dideoxy-D-galactose ⇌ L-Glutamate + dTDP-4-oxo-6-deoxy-D-glucose in the cytosol. dTDP-4-amino-4,6-dideoxy-D-galactose:2-oxoglutarate aminotransferase (EC 2.6.1.33), encoded by MGYG000308428_48_21886_22893.

cyclohexanol degradation
- H2O + NADP + 6-Oxohexanoate ⇌ 2 H+ + NADPH + Adipate in the cytosol. 6-Oxohexanoate:NADP oxidoreductase (EC 1.2.1.63), encoded by MGYG000308428_58_14048_15466.

nylon-6 oligomer degradation
- H2O + NADP + 6-Oxohexanoate ⇌ 2 H+ + NADPH + Adipate in the cytosol. 6-Oxohexanoate:NADP oxidoreductase (EC 1.2.1.63), encoded by MGYG000308428_58_14048_15466.

4-toluenesulfonate degradation I
- NAD + 4-Sulfobenzyl alcohol ⇌ H+ + NADH + 4-Sulfobenzaldehyde in the cytosol. 4-(hydroxymethyl)benzenesulfonate:NAD+ oxidoreductase (EC 1.1.1.257), encoded by MGYG000308428_58_14048_15466.
- H2O + NAD + 4-Sulfobenzaldehyde ⇌ 2 H+ + NADH + 4-Sulfobenzoate in the cytosol. 4-formylbenzenesulfonate:NAD+ oxidoreductase (EC 1.2.1.62), encoded by MGYG000308428_58_14048_15466.

di-trans,poly-cis-undecaprenyl phosphate biosynthesis
- H2O + Bactoprenyl diphosphate → Phosphate + 2 H+ + Undecaprenylphosphate in the cytosol. Undecaprenyl-diphosphate phosphohydrolase (EC 3.6.1.27), encoded by MGYG000308428_75_3879_3046.

4-coumarate degradation (anaerobic)
- H2O + NAD + Vanillin → 2 H+ + NADH + Vanillate in the cytosol. vanillin:NAD oxidoreductase (EC 1.2.1.67), encoded by MGYG000308428_58_14042_15469.
- H2O + NAD + Protocatechualdehyde ⇌ H+ + NADH + Protocatechuate in the cytosol. Vanillin: NAD oxidoreductase (34dhbald) (EC 1.2.1.67), encoded by MGYG000308428_58_14042_15469.

vanillin and vanillate degradation I
- H2O + NAD + Vanillin → 2 H+ + NADH + Vanillate in the cytosol. vanillin:NAD oxidoreductase (EC 1.2.1.67), encoded by MGYG000308428_58_14042_15469.
- H2O + NAD + Protocatechualdehyde ⇌ H+ + NADH + Protocatechuate in the cytosol. Vanillin: NAD oxidoreductase (34dhbald) (EC 1.2.1.67), encoded by MGYG000308428_58_14042_15469.

vanillin and vanillate degradation II
- H2O + NAD + Vanillin → 2 H+ + NADH + Vanillate in the cytosol. vanillin:NAD oxidoreductase (EC 1.2.1.67), encoded by MGYG000308428_58_14042_15469.
- H2O + NAD + Protocatechualdehyde ⇌ H+ + NADH + Protocatechuate in the cytosol. Vanillin: NAD oxidoreductase (34dhbald) (EC 1.2.1.67), encoded by MGYG000308428_58_14042_15469.

4-coumarate degradation (aerobic)
- H2O + NAD + Vanillin → 2 H+ + NADH + Vanillate in the cytosol. vanillin:NAD oxidoreductase (EC 1.2.1.67), encoded by MGYG000308428_58_14042_15469.
- H2O + NAD + Protocatechualdehyde ⇌ H+ + NADH + Protocatechuate in the cytosol. Vanillin: NAD oxidoreductase (34dhbald) (EC 1.2.1.67), encoded by MGYG000308428_58_14042_15469.

trans-caffeate degradation (aerobic)
- H2O + NAD + Vanillin → 2 H+ + NADH + Vanillate in the cytosol. vanillin:NAD oxidoreductase (EC 1.2.1.67), encoded by MGYG000308428_58_14042_15469.
- H2O + NAD + Protocatechualdehyde ⇌ H+ + NADH + Protocatechuate in the cytosol. Vanillin: NAD oxidoreductase (34dhbald) (EC 1.2.1.67), encoded by MGYG000308428_58_14042_15469.

purine deoxyribonucleosides salvage
- ATP + Deoxynucleoside ⇌ ADP + Deoxynucleoside 5'-phosphate in the cytosol. ATP:deoxynucleoside 5'-phosphotransferase (EC 2.7.1.74, 2.7.1.113, 2.7.1.145), encoded by MGYG000308428_64_7989_7378.

sulfoacetaldehyde degradation II
- H2O + NAD + Sulfoacetaldehyde ⇌ 2 H+ + NADH + Sulfoacetate in the cytosol. sulfoacetaldehyde:NAD+ oxidoreductase (EC 1.2.1.73), encoded by MGYG000308428_58_14048_15466.

L-selenocysteine biosynthesis I (bacteria)
- ATP + L-Serine + tRNA(Ser) ⇌ PPi + 2 H+ + AMP + L-Seryl-tRNA(Ser) in the cytosol. L-Serine:tRNA(Ser) ligase (AMP-forming) (EC 6.1.1.11), encoded by MGYG000308428_37_10829_9573.

queuosine biosynthesis
- Base Q + tRNA guanine ⇌ H+ + Guanine + tRNA queuine in the cytosol. tRNA-guanine:queuine tRNA-ribosyltransferase (EC 2.4.2.29), encoded by MGYG000308428_10_9419_10522.

queuosine biosynthesis III (queuosine salvage)
- Base Q + tRNA guanine ⇌ H+ + Guanine + tRNA queuine in the cytosol. tRNA-guanine:queuine tRNA-ribosyltransferase (EC 2.4.2.29), encoded by MGYG000308428_10_9419_10522.

acyl-[acyl-carrier protein] thioesterase pathway
- H2O + Dodecanoyl-ACP → H+ + ddca + ACP in the cytosol. Dodecanoyl-[acyl-carrier-protein] hydrolase (EC 3.1.2.21), encoded by MGYG000308428_14_4980_7409 or MGYG000308428_5_5867_8041.

palmitoleate biosynthesis II (plants and bacteria)
- H2O + Dodecanoyl-ACP → H+ + ddca + ACP in the cytosol. Dodecanoyl-[acyl-carrier-protein] hydrolase (EC 3.1.2.21), encoded by MGYG000308428_14_4980_7409 or MGYG000308428_5_5867_8041.

palmitate biosynthesis II (type II fatty acid synthase)
- H2O + Dodecanoyl-ACP → H+ + ddca + ACP in the cytosol. Dodecanoyl-[acyl-carrier-protein] hydrolase (EC 3.1.2.21), encoded by MGYG000308428_14_4980_7409 or MGYG000308428_5_5867_8041.

cis-vaccenate biosynthesis
- H2O + Dodecanoyl-ACP → H+ + ddca + ACP in the cytosol. Dodecanoyl-[acyl-carrier-protein] hydrolase (EC 3.1.2.21), encoded by MGYG000308428_14_4980_7409 or MGYG000308428_5_5867_8041.

stearate biosynthesis II (bacteria and plants)
- H2O + Dodecanoyl-ACP → H+ + ddca + ACP in the cytosol. Dodecanoyl-[acyl-carrier-protein] hydrolase (EC 3.1.2.21), encoded by MGYG000308428_14_4980_7409 or MGYG000308428_5_5867_8041.

palmitate biosynthesis I (type I fatty acid synthase)
- H2O + Dodecanoyl-ACP → H+ + ddca + ACP in the cytosol. Dodecanoyl-[acyl-carrier-protein] hydrolase (EC 3.1.2.21), encoded by MGYG000308428_14_4980_7409 or MGYG000308428_5_5867_8041.

palmitoleate biosynthesis I (from (5Z)-dodec-5-enoate)
- H2O + Dodecanoyl-ACP → H+ + ddca + ACP in the cytosol. Dodecanoyl-[acyl-carrier-protein] hydrolase (EC 3.1.2.21), encoded by MGYG000308428_14_4980_7409 or MGYG000308428_5_5867_8041.

bacterial bioluminescence
- H2O + Dodecanoyl-ACP → H+ + ddca + ACP in the cytosol. Dodecanoyl-[acyl-carrier-protein] hydrolase (EC 3.1.2.21), encoded by MGYG000308428_14_4980_7409 or MGYG000308428_5_5867_8041.

mycobacterial sulfolipid biosynthesis
- H2O + Dodecanoyl-ACP → H+ + ddca + ACP in the cytosol. Dodecanoyl-[acyl-carrier-protein] hydrolase (EC 3.1.2.21), encoded by MGYG000308428_14_4980_7409 or MGYG000308428_5_5867_8041.

anteiso-branched-chain fatty acid biosynthesis
- H2O + Dodecanoyl-ACP → H+ + ddca + ACP in the cytosol. Dodecanoyl-[acyl-carrier-protein] hydrolase (EC 3.1.2.21), encoded by MGYG000308428_14_4980_7409 or MGYG000308428_5_5867_8041.

odd iso-branched-chain fatty acid biosynthesis
- H2O + Dodecanoyl-ACP → H+ + ddca + ACP in the cytosol. Dodecanoyl-[acyl-carrier-protein] hydrolase (EC 3.1.2.21), encoded by MGYG000308428_14_4980_7409 or MGYG000308428_5_5867_8041.

even iso-branched-chain fatty acid biosynthesis
- H2O + Dodecanoyl-ACP → H+ + ddca + ACP in the cytosol. Dodecanoyl-[acyl-carrier-protein] hydrolase (EC 3.1.2.21), encoded by MGYG000308428_14_4980_7409 or MGYG000308428_5_5867_8041.

PWY-8279
- H2O + Dodecanoyl-ACP → H+ + ddca + ACP in the cytosol. Dodecanoyl-[acyl-carrier-protein] hydrolase (EC 3.1.2.21), encoded by MGYG000308428_14_4980_7409 or MGYG000308428_5_5867_8041.

stearate biosynthesis IV
- H2O + Dodecanoyl-ACP → H+ + ddca + ACP in the cytosol. Dodecanoyl-[acyl-carrier-protein] hydrolase (EC 3.1.2.21), encoded by MGYG000308428_14_4980_7409 or MGYG000308428_5_5867_8041.

sterol biosynthesis (methylotrophs)
- 3 H+ + 3 NADPH + 3 O2 + Methostenol → 4 H2O + 3 NADP + CO2 + Lathosterol in the cytosol. rxn06655 (EC 1.1.1.170), encoded by MGYG000308428_3_6575_3354.

galactolipid biosynthesis II
- UDP-galactose + MGDG ⇌ UDP + DGDG in the cytosol. rxn06700 (EC 2.4.1.241), encoded by MGYG000308428_60_9929_8754.

tetrapyrrole biosynthesis I (from glutamate)
- ATP + L-Glutamate + tRNA-Glu → PPi + H+ + AMP + L-Glutamyl-tRNA-Glu in the cytosol. L-Glutamate:tRNA(Glu) ligase (AMP-forming) (EC 6.1.1.24), encoded by MGYG000308428_27_2993_1422.

vancomycin resistance II
- H2O + Ala-Ala → 2 D-Alanine in the cytosol. D-Ala-D-Ala dipeptidase (EC 3.4.13.22), no gene assigned.

enterobacterial common antigen biosynthesis
- UDP-N-acetylglucosamine + Undecaprenylphosphate ⇌ UMP + Undecaprenyl diphospho N-acetyl-glucosamine in the cytosol. UDP-N-acetyl-D-glucosamine:undecaprenyl-phosphate N-acetyl-D-glucosamine phosphotransferase (EC 2.7.8.33), encoded by MGYG000308428_57_30695_29811.

H. pylori 26695 O-antigen biosynthesis
- UDP-N-acetylglucosamine + Undecaprenylphosphate ⇌ UMP + Undecaprenyl diphospho N-acetyl-glucosamine in the cytosol. UDP-N-acetyl-D-glucosamine:undecaprenyl-phosphate N-acetyl-D-glucosamine phosphotransferase (EC 2.7.8.33), encoded by MGYG000308428_57_30695_29811.

Escherichia coli serotype O:86 O antigen biosynthesis
- UDP-N-acetylglucosamine + Undecaprenylphosphate ⇌ UMP + Undecaprenyl diphospho N-acetyl-glucosamine in the cytosol. UDP-N-acetyl-D-glucosamine:undecaprenyl-phosphate N-acetyl-D-glucosamine phosphotransferase (EC 2.7.8.33), encoded by MGYG000308428_57_30695_29811.

Escherichia coli serotype O:104 O antigen biosynthesis
- UDP-N-acetylglucosamine + Undecaprenylphosphate ⇌ UMP + Undecaprenyl diphospho N-acetyl-glucosamine in the cytosol. UDP-N-acetyl-D-glucosamine:undecaprenyl-phosphate N-acetyl-D-glucosamine phosphotransferase (EC 2.7.8.33), encoded by MGYG000308428_57_30695_29811.

Escherichia coli serotype O:9a O antigen biosynthesis
- UDP-N-acetylglucosamine + Undecaprenylphosphate ⇌ UMP + Undecaprenyl diphospho N-acetyl-glucosamine in the cytosol. UDP-N-acetyl-D-glucosamine:undecaprenyl-phosphate N-acetyl-D-glucosamine phosphotransferase (EC 2.7.8.33), encoded by MGYG000308428_57_30695_29811.

Escherichia coli serotype O:77/Salmonella enterica serotype O:6,14 O antigen biosynthesis
- UDP-N-acetylglucosamine + Undecaprenylphosphate ⇌ UMP + Undecaprenyl diphospho N-acetyl-glucosamine in the cytosol. UDP-N-acetyl-D-glucosamine:undecaprenyl-phosphate N-acetyl-D-glucosamine phosphotransferase (EC 2.7.8.33), encoded by MGYG000308428_57_30695_29811.

Salmonella enterica serotype O:18 O antigen biosynthesis
- UDP-N-acetylglucosamine + Undecaprenylphosphate ⇌ UMP + Undecaprenyl diphospho N-acetyl-glucosamine in the cytosol. UDP-N-acetyl-D-glucosamine:undecaprenyl-phosphate N-acetyl-D-glucosamine phosphotransferase (EC 2.7.8.33), encoded by MGYG000308428_57_30695_29811.

Salmonella enterica serotype O:6,7 O antigen biosynthesis
- UDP-N-acetylglucosamine + Undecaprenylphosphate ⇌ UMP + Undecaprenyl diphospho N-acetyl-glucosamine in the cytosol. UDP-N-acetyl-D-glucosamine:undecaprenyl-phosphate N-acetyl-D-glucosamine phosphotransferase (EC 2.7.8.33), encoded by MGYG000308428_57_30695_29811.

Escherichia coli serotype O:15 O antigen biosynthesis
- UDP-N-acetylglucosamine + Undecaprenylphosphate ⇌ UMP + Undecaprenyl diphospho N-acetyl-glucosamine in the cytosol. UDP-N-acetyl-D-glucosamine:undecaprenyl-phosphate N-acetyl-D-glucosamine phosphotransferase (EC 2.7.8.33), encoded by MGYG000308428_57_30695_29811.

Escherichia coli serotype O:7 O antigen biosynthesis
- UDP-N-acetylglucosamine + Undecaprenylphosphate ⇌ UMP + Undecaprenyl diphospho N-acetyl-glucosamine in the cytosol. UDP-N-acetyl-D-glucosamine:undecaprenyl-phosphate N-acetyl-D-glucosamine phosphotransferase (EC 2.7.8.33), encoded by MGYG000308428_57_30695_29811.

Escherichia coli serotype O:8 O antigen biosynthesis
- UDP-N-acetylglucosamine + Undecaprenylphosphate ⇌ UMP + Undecaprenyl diphospho N-acetyl-glucosamine in the cytosol. UDP-N-acetyl-D-glucosamine:undecaprenyl-phosphate N-acetyl-D-glucosamine phosphotransferase (EC 2.7.8.33), encoded by MGYG000308428_57_30695_29811.

Escherichia coli serotype O:55/Salmonella enterica serotype O:50 O antigen biosynthesis
- UDP-N-acetylglucosamine + Undecaprenylphosphate ⇌ UMP + Undecaprenyl diphospho N-acetyl-glucosamine in the cytosol. UDP-N-acetyl-D-glucosamine:undecaprenyl-phosphate N-acetyl-D-glucosamine phosphotransferase (EC 2.7.8.33), encoded by MGYG000308428_57_30695_29811.

Escherichia coli serotype O:56 O antigen biosynthesis
- UDP-N-acetylglucosamine + Undecaprenylphosphate ⇌ UMP + Undecaprenyl diphospho N-acetyl-glucosamine in the cytosol. UDP-N-acetyl-D-glucosamine:undecaprenyl-phosphate N-acetyl-D-glucosamine phosphotransferase (EC 2.7.8.33), encoded by MGYG000308428_57_30695_29811.

Escherichia coli serotype O:107 O antigen biosynthesis
- UDP-N-acetylglucosamine + Undecaprenylphosphate ⇌ UMP + Undecaprenyl diphospho N-acetyl-glucosamine in the cytosol. UDP-N-acetyl-D-glucosamine:undecaprenyl-phosphate N-acetyl-D-glucosamine phosphotransferase (EC 2.7.8.33), encoded by MGYG000308428_57_30695_29811.

Escherichia coli serotype O:117 O antigen biosynthesis
- UDP-N-acetylglucosamine + Undecaprenylphosphate ⇌ UMP + Undecaprenyl diphospho N-acetyl-glucosamine in the cytosol. UDP-N-acetyl-D-glucosamine:undecaprenyl-phosphate N-acetyl-D-glucosamine phosphotransferase (EC 2.7.8.33), encoded by MGYG000308428_57_30695_29811.

Escherichia coli serotype O:111/Salmonella enterica serotype O:35 O antigen biosynthesis
- UDP-N-acetylglucosamine + Undecaprenylphosphate ⇌ UMP + Undecaprenyl diphospho N-acetyl-glucosamine in the cytosol. UDP-N-acetyl-D-glucosamine:undecaprenyl-phosphate N-acetyl-D-glucosamine phosphotransferase (EC 2.7.8.33), encoded by MGYG000308428_57_30695_29811.

Escherichia coli serotype O:128 O antigen biosynthesis
- UDP-N-acetylglucosamine + Undecaprenylphosphate ⇌ UMP + Undecaprenyl diphospho N-acetyl-glucosamine in the cytosol. UDP-N-acetyl-D-glucosamine:undecaprenyl-phosphate N-acetyl-D-glucosamine phosphotransferase (EC 2.7.8.33), encoded by MGYG000308428_57_30695_29811.

Escherichia coli serotype O:157/Salmonella enterica serotype O:30 O antigen biosynthesis
- UDP-N-acetylglucosamine + Undecaprenylphosphate ⇌ UMP + Undecaprenyl diphospho N-acetyl-glucosamine in the cytosol. UDP-N-acetyl-D-glucosamine:undecaprenyl-phosphate N-acetyl-D-glucosamine phosphotransferase (EC 2.7.8.33), encoded by MGYG000308428_57_30695_29811.

Escherichia coli serotype O:152 O antigen biosynthesis
- UDP-N-acetylglucosamine + Undecaprenylphosphate ⇌ UMP + Undecaprenyl diphospho N-acetyl-glucosamine in the cytosol. UDP-N-acetyl-D-glucosamine:undecaprenyl-phosphate N-acetyl-D-glucosamine phosphotransferase (EC 2.7.8.33), encoded by MGYG000308428_57_30695_29811.

Salmonella enterica serotype O:13 O antigen biosynthesis
- UDP-N-acetylglucosamine + Undecaprenylphosphate ⇌ UMP + Undecaprenyl diphospho N-acetyl-glucosamine in the cytosol. UDP-N-acetyl-D-glucosamine:undecaprenyl-phosphate N-acetyl-D-glucosamine phosphotransferase (EC 2.7.8.33), encoded by MGYG000308428_57_30695_29811.

Escherichia coli serotype O:127 O antigen biosynthesis
- UDP-N-acetylglucosamine + Undecaprenylphosphate ⇌ UMP + Undecaprenyl diphospho N-acetyl-glucosamine in the cytosol. UDP-N-acetyl-D-glucosamine:undecaprenyl-phosphate N-acetyl-D-glucosamine phosphotransferase (EC 2.7.8.33), encoded by MGYG000308428_57_30695_29811.

Shigella boydii serotype 6 O antigen biosynthesis
- UDP-N-acetylglucosamine + Undecaprenylphosphate ⇌ UMP + Undecaprenyl diphospho N-acetyl-glucosamine in the cytosol. UDP-N-acetyl-D-glucosamine:undecaprenyl-phosphate N-acetyl-D-glucosamine phosphotransferase (EC 2.7.8.33), encoded by MGYG000308428_57_30695_29811.

Escherichia coli serotype O:169 O antigen biosynthesis
- UDP-N-acetylglucosamine + Undecaprenylphosphate ⇌ UMP + Undecaprenyl diphospho N-acetyl-glucosamine in the cytosol. UDP-N-acetyl-D-glucosamine:undecaprenyl-phosphate N-acetyl-D-glucosamine phosphotransferase (EC 2.7.8.33), encoded by MGYG000308428_57_30695_29811.

Escherichia coli serotype O:183/Shigella boydii serotype O:10 O antigen biosynthesis
- UDP-N-acetylglucosamine + Undecaprenylphosphate ⇌ UMP + Undecaprenyl diphospho N-acetyl-glucosamine in the cytosol. UDP-N-acetyl-D-glucosamine:undecaprenyl-phosphate N-acetyl-D-glucosamine phosphotransferase (EC 2.7.8.33), encoded by MGYG000308428_57_30695_29811.

Escherichia coli serotype O:21/Salmonella enterica serotype O:38 O antigen biosynthesis
- UDP-N-acetylglucosamine + Undecaprenylphosphate ⇌ UMP + Undecaprenyl diphospho N-acetyl-glucosamine in the cytosol. UDP-N-acetyl-D-glucosamine:undecaprenyl-phosphate N-acetyl-D-glucosamine phosphotransferase (EC 2.7.8.33), encoded by MGYG000308428_57_30695_29811.

Salmonella enterica serotype O:39 O antigen biosynthesis
- UDP-N-acetylglucosamine + Undecaprenylphosphate ⇌ UMP + Undecaprenyl diphospho N-acetyl-glucosamine in the cytosol. UDP-N-acetyl-D-glucosamine:undecaprenyl-phosphate N-acetyl-D-glucosamine phosphotransferase (EC 2.7.8.33), encoded by MGYG000308428_57_30695_29811.

Escherichia coli serotype O:71/Salmonella enterica serotype O:28ac O antigen biosynthesis
- UDP-N-acetylglucosamine + Undecaprenylphosphate ⇌ UMP + Undecaprenyl diphospho N-acetyl-glucosamine in the cytosol. UDP-N-acetyl-D-glucosamine:undecaprenyl-phosphate N-acetyl-D-glucosamine phosphotransferase (EC 2.7.8.33), encoded by MGYG000308428_57_30695_29811.

Escherichia coli serotype O:51/Salmonella enterica serotype O:57 O antigen biosynthesis
- UDP-N-acetylglucosamine + Undecaprenylphosphate ⇌ UMP + Undecaprenyl diphospho N-acetyl-glucosamine in the cytosol. UDP-N-acetyl-D-glucosamine:undecaprenyl-phosphate N-acetyl-D-glucosamine phosphotransferase (EC 2.7.8.33), encoded by MGYG000308428_57_30695_29811.

Escherichia coli serotype O:177 O antigen biosynthesis
- UDP-N-acetylglucosamine + Undecaprenylphosphate ⇌ UMP + Undecaprenyl diphospho N-acetyl-glucosamine in the cytosol. UDP-N-acetyl-D-glucosamine:undecaprenyl-phosphate N-acetyl-D-glucosamine phosphotransferase (EC 2.7.8.33), encoded by MGYG000308428_57_30695_29811.

Escherichia coli serotype O:9 O antigen biosynthesis
- UDP-N-acetylglucosamine + Undecaprenylphosphate ⇌ UMP + Undecaprenyl diphospho N-acetyl-glucosamine in the cytosol. UDP-N-acetyl-D-glucosamine:undecaprenyl-phosphate N-acetyl-D-glucosamine phosphotransferase (EC 2.7.8.33), encoded by MGYG000308428_57_30695_29811.

Escherichia coli serotype O:2 O antigen biosynthesis
- UDP-N-acetylglucosamine + Undecaprenylphosphate ⇌ UMP + Undecaprenyl diphospho N-acetyl-glucosamine in the cytosol. UDP-N-acetyl-D-glucosamine:undecaprenyl-phosphate N-acetyl-D-glucosamine phosphotransferase (EC 2.7.8.33), encoded by MGYG000308428_57_30695_29811.

Escherichia coli serotype O:50 O antigen biosynthesis
- UDP-N-acetylglucosamine + Undecaprenylphosphate ⇌ UMP + Undecaprenyl diphospho N-acetyl-glucosamine in the cytosol. UDP-N-acetyl-D-glucosamine:undecaprenyl-phosphate N-acetyl-D-glucosamine phosphotransferase (EC 2.7.8.33), encoded by MGYG000308428_57_30695_29811.

Escherichia coli serotype O:149/Shigella boydii serotype O1 O antigen biosynthesis
- UDP-N-acetylglucosamine + Undecaprenylphosphate ⇌ UMP + Undecaprenyl diphospho N-acetyl-glucosamine in the cytosol. UDP-N-acetyl-D-glucosamine:undecaprenyl-phosphate N-acetyl-D-glucosamine phosphotransferase (EC 2.7.8.33), encoded by MGYG000308428_57_30695_29811.

Escherichia coli serotype O:52 O antigen biosynthesis
- UDP-N-acetylglucosamine + Undecaprenylphosphate ⇌ UMP + Undecaprenyl diphospho N-acetyl-glucosamine in the cytosol. UDP-N-acetyl-D-glucosamine:undecaprenyl-phosphate N-acetyl-D-glucosamine phosphotransferase (EC 2.7.8.33), encoded by MGYG000308428_57_30695_29811.

Escherichia coli serotype O:49 O antigen biosynthesis
- UDP-N-acetylglucosamine + Undecaprenylphosphate ⇌ UMP + Undecaprenyl diphospho N-acetyl-glucosamine in the cytosol. UDP-N-acetyl-D-glucosamine:undecaprenyl-phosphate N-acetyl-D-glucosamine phosphotransferase (EC 2.7.8.33), encoded by MGYG000308428_57_30695_29811.

hydrogen production I
- 3 H+ + NADH + 2 Reducedferredoxin → NAD + 2 Oxidizedferredoxin + 2 H2 in the cytosol. electron bifurcating hydrogenase (NAD, ferredoxin) (EC 1.12.1.4), encoded by MGYG000308428_62_10158_11963 and MGYG000308428_62_12010_13749.

L-alanine biosynthesis III
- L-Cysteine + a [ThiI sulfur-carrier protein]-L-cysteine → L-Alanine + a ThiI persulfide in the cytosol. RXN-9787 (EC 2.8.1.7), encoded by MGYG000308428_54_1352_219.
- 2 Reducedferredoxin + a ThiI persulfide + Adenylated-ThiS-Proteins → AMP + 2 Oxidizedferredoxin + a [ThiI sulfur-carrier protein]-L-cysteine + C-terminal Gly-NH-CH(2)-C(O)SH residue in the cytosol. RXN-9788 (EC 2.8.1.7), encoded by MGYG000308428_54_1352_219.

molybdopterin biosynthesis
- L-Cysteine + a [ThiI sulfur-carrier protein]-L-cysteine → L-Alanine + a ThiI persulfide in the cytosol. RXN-9787 (EC 2.8.1.7), encoded by MGYG000308428_54_1352_219.
- 2 Reducedferredoxin + a ThiI persulfide + Adenylated-ThiS-Proteins → AMP + 2 Oxidizedferredoxin + a [ThiI sulfur-carrier protein]-L-cysteine + C-terminal Gly-NH-CH(2)-C(O)SH residue in the cytosol. RXN-9788 (EC 2.8.1.7), encoded by MGYG000308428_54_1352_219.

thiazole component of thiamine diphosphate biosynthesis II
- L-Cysteine + a [ThiI sulfur-carrier protein]-L-cysteine → L-Alanine + a ThiI persulfide in the cytosol. RXN-9787 (EC 2.8.1.7), encoded by MGYG000308428_54_1352_219.
- 2 Reducedferredoxin + a ThiI persulfide + Adenylated-ThiS-Proteins → AMP + 2 Oxidizedferredoxin + a [ThiI sulfur-carrier protein]-L-cysteine + C-terminal Gly-NH-CH(2)-C(O)SH residue in the cytosol. RXN-9788 (EC 2.8.1.7), encoded by MGYG000308428_54_1352_219.

thiazole component of thiamine diphosphate biosynthesis I
- L-Cysteine + a [ThiI sulfur-carrier protein]-L-cysteine → L-Alanine + a ThiI persulfide in the cytosol. RXN-9787 (EC 2.8.1.7), encoded by MGYG000308428_54_1352_219.
- 2 Reducedferredoxin + a ThiI persulfide + Adenylated-ThiS-Proteins → AMP + 2 Oxidizedferredoxin + a [ThiI sulfur-carrier protein]-L-cysteine + C-terminal Gly-NH-CH(2)-C(O)SH residue in the cytosol. RXN-9788 (EC 2.8.1.7), encoded by MGYG000308428_54_1352_219.

[2Fe-2S] iron-sulfur cluster biosynthesis
- L-Cysteine + a [ThiI sulfur-carrier protein]-L-cysteine → L-Alanine + a ThiI persulfide in the cytosol. RXN-9787 (EC 2.8.1.7), encoded by MGYG000308428_54_1352_219.
- 2 Reducedferredoxin + a ThiI persulfide + Adenylated-ThiS-Proteins → AMP + 2 Oxidizedferredoxin + a [ThiI sulfur-carrier protein]-L-cysteine + C-terminal Gly-NH-CH(2)-C(O)SH residue in the cytosol. RXN-9788 (EC 2.8.1.7), encoded by MGYG000308428_54_1352_219.

tRNA-uridine 2-thiolation and selenation (bacteria)
- L-Cysteine + a [ThiI sulfur-carrier protein]-L-cysteine → L-Alanine + a ThiI persulfide in the cytosol. RXN-9787 (EC 2.8.1.7), encoded by MGYG000308428_54_1352_219.
- 2 Reducedferredoxin + a ThiI persulfide + Adenylated-ThiS-Proteins → AMP + 2 Oxidizedferredoxin + a [ThiI sulfur-carrier protein]-L-cysteine + C-terminal Gly-NH-CH(2)-C(O)SH residue in the cytosol. RXN-9788 (EC 2.8.1.7), encoded by MGYG000308428_54_1352_219.

bis(guanylyl molybdopterin) cofactor sulfurylation
- L-Cysteine + a [ThiI sulfur-carrier protein]-L-cysteine → L-Alanine + a ThiI persulfide in the cytosol. RXN-9787 (EC 2.8.1.7), encoded by MGYG000308428_54_1352_219.
- 2 Reducedferredoxin + a ThiI persulfide + Adenylated-ThiS-Proteins → AMP + 2 Oxidizedferredoxin + a [ThiI sulfur-carrier protein]-L-cysteine + C-terminal Gly-NH-CH(2)-C(O)SH residue in the cytosol. RXN-9788 (EC 2.8.1.7), encoded by MGYG000308428_54_1352_219.

cytidylyl molybdenum cofactor sulfurylation
- L-Cysteine + a [ThiI sulfur-carrier protein]-L-cysteine → L-Alanine + a ThiI persulfide in the cytosol. RXN-9787 (EC 2.8.1.7), encoded by MGYG000308428_54_1352_219.
- 2 Reducedferredoxin + a ThiI persulfide + Adenylated-ThiS-Proteins → AMP + 2 Oxidizedferredoxin + a [ThiI sulfur-carrier protein]-L-cysteine + C-terminal Gly-NH-CH(2)-C(O)SH residue in the cytosol. RXN-9788 (EC 2.8.1.7), encoded by MGYG000308428_54_1352_219.

THIAZOLE-SYN-GS1
- L-Cysteine + a [ThiI sulfur-carrier protein]-L-cysteine → L-Alanine + a ThiI persulfide in the cytosol. RXN-9787 (EC 2.8.1.7), encoded by MGYG000308428_54_1352_219.
- 2 Reducedferredoxin + a ThiI persulfide + Adenylated-ThiS-Proteins → AMP + 2 Oxidizedferredoxin + a [ThiI sulfur-carrier protein]-L-cysteine + C-terminal Gly-NH-CH(2)-C(O)SH residue in the cytosol. RXN-9788 (EC 2.8.1.7), encoded by MGYG000308428_54_1352_219.